bin.107 (ParkinsonLab/Chicken_microbiome): Exchange and demand reactions
Organism: an organism or community that the file does not name
98 reactions.

Boundary reactions, extracellular space, both ways: Phosphate; Mn2+; Zn2+; Co2+; fe3; Ca2+; Cu2+; Fe2+; Na+; K+; Mg; Urea; starch-n19; Cl-; L-Lysine; L-Threonine; L-Methionine; L-Cysteine; L-Tryptophan; L-Isoleucine; L-Valine; L-Leucine; L-Phenylalanine; L-Tyrosine; L-Histidine; L-Arginine; L-Glutamate; Glycine; L-Serine; L-Proline; ocdca; Thiamin; Riboflavin; Pyridoxol; PAN; Choline; Sulfate; Sucrose; Melitose; Stachyose; N-Acetyl-D-glucosamine; N-Acetyl-beta-D-glucosaminyl-1,6-(N-acetyl-beta-D-glucosaminyl-1,3)- N-acetyl-D-galactosaminyl-R; N-Acetyl-beta-D-glucosaminyl-1,3-N-acetyl-D-galactosaminyl-R.

Boundary reactions, extracellular space, leaves the system: Heme; Ni2+; H+; Guanosine; Inosine; Adenosine; Cd2+; Puromycin; Xanthosine; Deoxyguanosine; Hg2+; kdo2-lipid a; Pb; H2O; NH3; CO2; O2; 5-Methylthio-D-ribose; Acetate; Propionate; (R)-1,2-Propanediol; 1,2-Propanediol; Acetaldehyde; HCN; DMSO; Methyl sulfide; Ethanol; Formaldehyde; D-Glyceraldehyde; H2O2; H2S; H2; indol; Molybdate; Nitrous oxide; NO; Propanal; (CH3)3NO; MTTL; Methane; CO; Methanol; N2; hn; n-Butanol; Acetone; 1,3-Propanediol; D-Glucose; D-Fructose; Fumarate; Glycolaldehyde; L-Aspartate; GLUM.

Boundary reactions, cytosol, leaves the system: p-Cresol; Biomass.